1101 (emmaatlls/git_repository_emma): Phenylalanine, tyrosine and tryptophan biosynthesis
Organism: an organism or community that the file does not name
3 reactions and 2 genes.
The model file names no subsystems; reactions are grouped by the subsystem or pathway that their identifiers have in BiGG, VMH, KEGG or MetaCyc, so a group may be only a fragment of its pathway.

1. L-Arogenate hydro-lyase, EC 4.2.1.51, 4.2.1.91
   L-Arogenate -> CO2 + H2O + L-Phenylalanine  (cytosol)
   Genes: HAOEBK_02453

2. Phenylalanine racemase
   L-Phenylalanine <-> D-phenylalanine + 2 H+  (cytosol)

3. Quinate dehydrogenase  NADP
   NADP+ + Quinate <-> 3-Dehydroquinate + H+ + NADPH  (cytosol)
   Genes: HAOEBK_01882

Genes: HAOEBK_02453, HAOEBK_01882